One subsystem of AGORA2 Clostridiaceae nov ERR2221146, a genome-scale metabolic model of Clostridiaceae nov ERR2221146, version 2.01: 7 reactions and 13 genes.

- D-Fructose 1-phosphate <-> Dihydroxyacetone phosphate + D-Glyceraldehyde in the cytosol. D-Fructose 1-Phosphate D-Glyceraldehyde-3-Phosphate-Lyase (EC 4.1.2.13), encoded by ERR2221146.contigs.RAST.CDS.2557.
- ATP + D-Fructose -> ADP + D-Fructose 6-phosphate + H+ in the cytosol. Hexokinase (D-Fructose:ATP) (EC 2.7.1.1, 2.7.1.4), encoded by ERR2221146.contigs.RAST.CDS.923.
- D-Fructose 6-phosphate + phosphate -> Acetyl phosphate + D-Erythrose 4-phosphate + H2O in the cytosol. D-Fructose-6-phosphate D-erythrose-4-phosphate-lyase (EC 4.1.2.22), encoded by ERR2221146.contigs.RAST.CDS.1511.
- D-Mannose 6-phosphate <-> D-Fructose 6-phosphate in the cytosol. Mannose-6-Phosphate Isomerase (EC 5.3.1.8), encoded by ERR2221146.contigs.RAST.CDS.2702 or ERR2221146.contigs.RAST.CDS.123.
- GDP + H+ + D-Mannose 1-phosphate -> GDP-alpha-D-mannose(2-) + phosphate in the cytosol. Mannose-1-Phosphate Guanylyltransferase (GDP) (EC 2.7.7.22), encoded by ERR2221146.contigs.RAST.CDS.3637 or ERR2221146.contigs.RAST.CDS.820 or ERR2221146.contigs.RAST.CDS.2854.
- H2O + mannotriose (beta-1,4) <-> D-Galactose + Melibiose in the cytosol. Alpha-galactosidase (EC 3.2.1.22), encoded by ERR2221146.contigs.RAST.CDS.473 or ERR2221146.contigs.RAST.CDS.479 or ERR2221146.contigs.RAST.CDS.2911 or ERR2221146.contigs.RAST.CDS.468.
- D-Mannose 1-phosphate <-> D-Mannose 6-phosphate in the cytosol. Phosphomannomutase (EC 5.4.2.8), encoded by ERR2221146.contigs.RAST.CDS.4076.

Subsystem: Fructose and mannose metabolism